Carbon fixation pathways in prokaryotes in Calditerrivibrio nitroreducens (strain DSM 19672 / NBRC 101217 / Yu37-1)
Subsystem of Path2Models BMID000000140866, a genome-scale metabolic model of Calditerrivibrio nitroreducens (strain DSM 19672 / NBRC 101217 / Yu37-1). It holds 30 reactions and 64 genes.
The model assigns no subsystems; reactions are grouped by the KEGG pathway of their KEGG reaction, so a group may be only a fragment of its pathway. Arrows are two-way because the pipeline did not curate directions.

1. Succinate:CoA ligase (ADP-forming) (MNXR4958_i), EC 6.2.1.4, 6.2.1.5
   ADP + phosphate + succinyl-CoA(5-) ⇌ CoA + succinate(2-) + ATP  (intracellular)
   Genes: Calni_0353 or Calni_0354

2. Succinate:(acceptor) oxidoreductase (MNXR55430_i), EC 1.3.5.1, 1.3.99.1
   H(+) + succinate(2-) + FAD ⇌ H(+) + FADH2 + fumarate(2-)  (intracellular)
   Genes: Calni_1263 or Calni_1264 or Calni_1265 or Calni_1266

3. (S)-malate hydro-lyase (fumarate-forming) (MNXR2338_i), EC 4.2.1.2
   H2O + fumarate(2-) ⇌ (S)-malate  (intracellular)
   Genes: Calni_0380 or Calni_0987 or MetaCyc_GHD1_389_MONOMER or MetaCyc_GHD1_1005_MONOMER

4. (S)-malate:NAD+ oxidoreductase (MNXR3464_i), EC 1.1.1.299, 1.1.1.37, 1.1.1.38
   H(+) + NADH(2-) + oxaloacetate ⇌ NAD(+) + (S)-malate  (intracellular)
   Genes: Calni_0463 or MetaCyc_GHD1_472_MONOMER

5. succinyl-CoA:malate CoA-transferase (MNXR14596_i), EC 2.8.3.-
   succinyl-CoA(5-) + (S)-malate ⇌ (S)-malyl-CoA + succinate(2-)  (intracellular)
   Genes: Calni_0353 or Calni_0354

6. (S)-3-Hydroxybutanoyl-CoA:NAD+ oxidoreductase (MNXR2899_i), EC 1.1.1.157, 1.1.1.211, 1.1.1.35
   H(+) + NADH(2-) + acetoacetyl-CoA(4-) ⇌ (S)-3-hydroxybutanoyl-CoA(4-) + NAD(+)  (intracellular)
   Genes: Calni_0350

7. (S)-3-Hydroxybutanoyl-CoA hydro-lyase (MNXR1863_i), EC 4.2.1.-, 4.2.1.116, 4.2.1.17, 4.2.1.55
   H2O + crotonoyl-CoA(4-) ⇌ (S)-3-hydroxybutanoyl-CoA(4-)  (intracellular)
   Genes: Calni_0342 or MetaCyc_GHD1_1298_MONOMER or MetaCyc_GHD1_1349_MONOMER

8. 5-methyltetrahydrofolate:NAD+ oxidoreductase (MNXR3644_i), EC 1.5.1.20
   H(+) + NADH(2-) + (6R)-5,10-methylenetetrahydrofolate ⇌ 5-methyltetrahydrofolate(2-) + NAD(+)  (intracellular)
   Genes: Calni_1364 or MetaCyc_GHD1_1397_MONOMER

9. isocitrate hydro-lyase (cis-aconitate-forming) (MNXR30609_i), EC 4.2.1.3
   H2O + cis-aconitate(3-) ⇌ isocitrate(3-)  (intracellular)
   Genes: Calni_0986 or Calni_1064

10. Isocitrate:NADP+ oxidoreductase (decarboxylating) (MNXR31729_i), EC 1.1.1.42
   CO(2) + 2-oxoglutarate + NADPH ⇌ NADP(+) + isocitrate(3-)  (intracellular)
   Genes: Calni_0462

11. 5,10-methylenetetrahydrofolate:NADP+ oxidoreductase (MNXR3642_i), EC 1.5.1.5
   (6R)-5,10-methylenetetrahydrofolate + NADP(+) ⇌ (6R)-5,10-methenyltetrahydrofolate + NADPH  (intracellular)
   Genes: Calni_0007 or MetaCyc_GHD1_7_MONOMER

12. 5,10-Methenyltetrahydrofolate 5-hydrolase (decyclizing) (MNXR3641_i), EC 3.5.4.9, 6.3.4.3
   H2O + (6R)-5,10-methenyltetrahydrofolate ⇌ H(+) + 10-formyltetrahydrofolate(2-)  (intracellular)
   Genes: Calni_0007 or MetaCyc_GHD1_7_MONOMER

13. Formate:tetrahydrofolate ligase (ADP-forming) (MNXR2319_i), EC 3.5.4.9, 6.3.4.3
   ATP + formate + (6S)-5,6,7,8-tetrahydrofolate ⇌ 10-formyltetrahydrofolate(2-) + ADP + phosphate  (intracellular)
   Genes: Calni_0660 or Calni_1080 or MetaCyc_GHD1_7_MONOMER

14. formate:NADP+ oxidoreductase (MNXR6148_i), EC 1.2.1.2, 1.2.1.43
   formate + NADP(+) ⇌ CO(2) + NADPH  (intracellular)
   Genes: Calni_1870 or Calni_0318

15. 2-oxoglutarate:ferredoxin oxidoreductase (decarboxylating) (MNXR3972_i), EC 1.2.7.3
   2 H(+) + CO(2) + 2 reduced ferredoxin + succinyl-CoA(5-) ⇌ CoA + 2 oxidized ferredoxin + 2-oxoglutarate  (intracellular)
   Genes: Calni_0282 or Calni_0283 or Calni_0284 or Calni_0285 or Calni_0464 or Calni_0465 or Calni_0466 or Calni_0467 or Calni_1986 or Calni_1987 or Calni_0875

16. pyruvate:ferredoxin 2-oxidoreductase (CoA-acetylating) (MNXR56605_i), EC 1.2.7.-, 1.2.7.1
   H(+) + CO(2) + reduced ferredoxin + acetyl-CoA(4-) ⇌ CoA + oxidized ferredoxin + pyruvate  (intracellular)
   Genes: Calni_0900 or Calni_0875 or MetaCyc_GHD1_918_MONOMER

17. Pyruvate:carbon-dioxide ligase (ADP-forming) (MNXR4112_i), EC 6.4.1.1
   pyruvate + ATP + bicarbonate ⇌ H(+) + oxaloacetate + ADP + phosphate  (intracellular)
   Genes: Calni_0495 or MetaCyc_GHD1_505_MONOMER

18. acetyl-CoA:oxaloacetate C-acetyltransferase [(pro-S)-carboxymethyl-forming, ADP-phosphorylating] (MNXR389_i), EC 2.3.3.8, 4.1.3.6
   CoA + citrate + ATP ⇌ acetyl-CoA(4-) + oxaloacetate + ADP + phosphate  (intracellular)
   Genes: Calni_1272

19. Acetate:CoA ligase (AMP-forming) (MNXR453_i), EC 6.2.1.1
   diphosphate(3-) + AMP + acetyl-CoA(4-) ⇌ CoA + acetate + ATP  (intracellular)
   Genes: Calni_0290 or Calni_0865

20. ATP:acetate phosphotransferase (MNXR390_i), EC 2.7.2.1, 2.7.2.15
   acetyl phosphate(2-) + ADP ⇌ acetate + ATP  (intracellular)
   Genes: Calni_0765 or MetaCyc_GHD1_779_MONOMER

21. Acetyl-CoA:acetyl-CoA C-acetyltransferase (MNXR341_i), EC 2.3.1.16, 2.3.1.9
   CoA + acetoacetyl-CoA(4-) ⇌ 2 acetyl-CoA(4-)  (intracellular)
   Genes: Calni_1354

22. acetyl-CoA:phosphate acetyltransferase (MNXR4502_i), EC 2.3.1.8
   CoA + acetyl phosphate(2-) ⇌ acetyl-CoA(4-) + phosphate  (intracellular)
   Genes: Calni_0766 or MetaCyc_GHD1_780_MONOMER

23. Acetyl-CoA:carbon-dioxide ligase (ADP-forming) (MNXR358_i), EC 6.4.1.2
   H(+) + malonyl-CoA(5-) + ADP + phosphate ⇌ acetyl-CoA(4-) + ATP + bicarbonate  (intracellular)
   Genes: Calni_0050 or Calni_0234 or Calni_0235 or Calni_0565 or Calni_1067

24. Propanoyl-CoA:carbon-dioxide ligase (ADP-forming) (MNXR4384_i), EC 6.4.1.3
   H(+) + (S)-methylmalonyl-CoA(5-) + ADP + phosphate ⇌ ATP + bicarbonate + propionyl-CoA(4-)  (intracellular)
   Genes: Calni_0564

25. phosphate:oxaloacetate carboxy-lyase (adding phosphate;phosphoenolpyruvate-forming) (MNXR4381_i), EC 4.1.1.31
   H(+) + oxaloacetate + phosphate ⇌ CO(2) + H2O + phosphoenolpyruvate  (intracellular)
   Genes: Calni_0829

26. ATP:pyruvate,phosphate phosphotransferase (MNXR4389_i), EC 2.7.9.1
   pyruvate + ATP + phosphate ⇌ H(+) + diphosphate(3-) + AMP + phosphoenolpyruvate  (intracellular)
   Genes: Calni_2058 or MetaCyc_GHD1_2106_MONOMER

27. ATP:pyruvate,water phosphotransferase (MNXR4414_i), EC 2.7.9.2
   H2O + pyruvate + ATP ⇌ 2 H(+) + AMP + phosphoenolpyruvate + phosphate  (intracellular)
   Genes: Calni_1845

28. citrate hydro-lyase (cis-aconitate-forming) (MNXR443_i), EC 4.2.1.3, 4.2.1.4
   H2O + cis-aconitate(3-) ⇌ citrate  (intracellular)
   Genes: Calni_0986 or Calni_1064 or MetaCyc_GHD1_1004_MONOMER or MetaCyc_GHD1_1085_MONOMER

29. (R)-Methylmalonyl-CoA CoA-carbonylmutase (MNXR3604_i), EC 5.4.99.2
   succinyl-CoA(5-) ⇌ (R)-methylmalonyl-CoA(5-)  (intracellular)
   Genes: Calni_0567

30. Methylmalonyl-CoA epimerase (MNXR3601_i), EC 5.1.99.1
   (R)-methylmalonyl-CoA(5-) ⇌ (S)-methylmalonyl-CoA(5-)  (intracellular)
   Genes: Calni_1046

Genes: Calni_0290, Calni_0865, Calni_0282, Calni_0283, Calni_0284, Calni_0285, Calni_0464, Calni_0465, Calni_0466, Calni_0467, Calni_1986, Calni_1987, Calni_0875, Calni_0353, Calni_0354, Calni_0380, Calni_0987, MetaCyc_GHD1_389_MONOMER, MetaCyc_GHD1_1005_MONOMER, Calni_0986, Calni_1064, MetaCyc_GHD1_1004_MONOMER, MetaCyc_GHD1_1085_MONOMER, Calni_0463, MetaCyc_GHD1_472_MONOMER, Calni_0495, MetaCyc_GHD1_505_MONOMER, Calni_0350, Calni_1354, Calni_0567, Calni_1046, Calni_0564, Calni_0766, MetaCyc_GHD1_780_MONOMER, Calni_0765, MetaCyc_GHD1_779_MONOMER, Calni_0462, Calni_2058, MetaCyc_GHD1_2106_MONOMER, Calni_0050, Calni_0234, Calni_0235, Calni_0565, Calni_1067, Calni_1263, Calni_1264, Calni_1265, Calni_1266, Calni_1364, MetaCyc_GHD1_1397_MONOMER, Calni_0007, MetaCyc_GHD1_7_MONOMER, Calni_1870, Calni_0318, Calni_0342, MetaCyc_GHD1_1298_MONOMER, MetaCyc_GHD1_1349_MONOMER, Calni_0900, MetaCyc_GHD1_918_MONOMER, Calni_0660, Calni_1080, Calni_1272, Calni_0829, Calni_1845